Reactions with no subsystem in an organism or community that the file does not name
Subsystem of SGB_008 (petemeng/metagenomics-best-practices), a genome-scale metabolic model of an organism or community that the file does not name. It holds 79 reactions.

1. L-Aspartate:ammonia ligase (ADP-forming), EC 6.3.1.4
   ATP + NH3 + L-Aspartate → Phosphate + H+ + ADP + L-Asparagine  (cytosol)

2. Archaeal biomass reaction
   24.3315 H2O + 30.2005 ATP + 0.158721 UTP + 0.157033 L-Methionine + 0.00206378 NAD + 0.00093808 AMP + 9.3808e-05 NADH + 0.236855 GTP + 0.20522 L-Aspartate + 0.361119 L-Glutamate + 0.37019 L-Alanine + 0.566339 Glycine + 4.6904e-05 CoA + 4.6904e-05 Succinyl-CoA + 0.26758 L-Arginine + 0.146995 CTP + 0.361119 L-Glutamine + 0.0753985 L-Tryptophan + 0.24377 L-Phenylalanine + 0.153632 L-Tyrosine + 0.0788 L-Cysteine + 9.3808e-05 Tetrahydrofolate + 0.0392511 dATP + 0.258509 L-Threonine + 0.0254954 dGTP + 0.0245777 Putrescine + 9.3808e-05 Acetyl-CoA + 0.0392511 TTP + 0.0254954 dCTP + 0.000375232 NADPH + 9.3808e-05 NADP + 0.480736 L-Leucine + 0.113381 L-Histidine + 0.222794 L-Proline + 0.425747 L-Valine + 0.374158 L-Isoleucine + 0.20522 L-Asparagine + 0.447856 L-Lysine + 0.299893 L-Serine + 0.000750464 Coenzyme F420-2 + 0.0193245 CoM + 0.00046904 HTP + 0.00187616 Factor F430 + 0.00440898 Homospermidine + 2.3452e-05 coenzyme F390 (adenosine) + 2.3452e-05 coenzyme F390 (guanosine) + 0.0221387 tetrahydrosarcinapterin + 0.00440898 Coalpha-[alpha-(5-hydroxybenzimidazolyl)]-Cobeta-adenosylcobamide + 0.00244823 2-O-(3’-hydroxy)phytanyl-3-O-phytanyl-sn-glycero-l-phosphoethanolamine + 0.00915818 2-O-(3’-hydroxy)phytanyl-3-O-phytanyl-sn-glycerol-1-phospho-3’’-sn-glycerol + 0.0122411 2-O-(3'-hydroxyl)phytanyl-3-O-phytanyl-sn-glycero-1-phospho-myo-inositol + 0.0104276 2-O-(3’-hydroxy)phytanyl-3-O-phytanyl-sn-glycero-l-phosphoserine + 0.000634725 2,3-O-phytanyl-sn-glycero-1-phosphoethanolamine + 0.000634725 2,3-di-O-phytanyl-sn-glycerol-1-phospho-3’-sn-glycerol + 0.00244823 2,3-O-phytanyl-sn-glycero-1-phospho-myo-inositol + 0.00117878 2,3-O-phytanyl-sn-glycero-1-phosphoserine + 0.0146894 glucosaminyl archaetidyl-myo-inositol + 0.00120668 Glycogen → 0.86884 PPi + 30 Phosphate + 30 H+ + 29.9981 ADP + Biomass  (cytosol)

3. D-glucose-6-phosphate aldose-ketose-isomerase, EC 5.3.1.9
   D-glucose-6-phosphate ⇌ D-fructose-6-phosphate  (cytosol)

4. fructose 6-phosphate aldolase
   D-fructose-6-phosphate ⇌ Glyceraldehyde3-phosphate + Glycerone  (cytosol)

5. sn-glycerol-3-phosphate:NADP+ 1-oxidoreductase, EC 1.1.1.177
   H+ + NADPH + Glyceraldehyde3-phosphate → NADP + Glycerol-3-phosphate  (cytosol)

6. CDP-alcohol phosphatidyltransferase (glycerol 1-phosphate)
   Glycerol-3-phosphate + CDP-2,3-digeranylgeranyl-sn-glycerol → H+ + CMP + 2,3-di-O-geranyl-sn-glycerol-1-phospho-3’-sn-glycerol phosphate  (cytosol)

7. digeranyl-sn-glycerol-1-phospho-3'-sn-glycerol phosphatase
   H2O + 2,3-di-O-geranyl-sn-glycerol-1-phospho-3’-sn-glycerol phosphate → Phosphate + 2,3-di-O-geranyl-sn-glycerol-1-phospho-3’-sn-glycerol  (cytosol)

8. archaetidylglycerol hydrogenase
   8 H+ + 8 NADPH + 2,3-di-O-geranyl-sn-glycerol-1-phospho-3’-sn-glycerol ⇌ 8 NADP + 2,3-di-O-phytanyl-sn-glycerol-1-phospho-3’-sn-glycerol  (cytosol)

9. CDP-alcohol phosphatidyltransferase (glycerol 1-phosphate) (hydroxy)
   Glycerol-3-phosphate + CDP-2-O-(3’-hydroxy)geranyl-3-O-geranyl-sn-glycerol → H+ + CMP + 2-O-(3'-hydroxy)geranyl-3-O-geranyl-sn-glycerol-1-phospho-3’-sn-glycerol phosphate  (cytosol)

10. digeranyl-sn-glycerol-1-phospho-3'-sn-glycerol phosphatase (hydroxy)
   H2O + 2-O-(3'-hydroxy)geranyl-3-O-geranyl-sn-glycerol-1-phospho-3’-sn-glycerol phosphate → Phosphate + 2-O-(3'-hydroxy)geranyl-3-O-geranyl-sn-glycerol-1-phospho-3’-sn-glycerol  (cytosol)

11. hydroxyarchaetidylglycerol hydrogenase
   7 H+ + 7 NADPH + 2-O-(3'-hydroxy)geranyl-3-O-geranyl-sn-glycerol-1-phospho-3’-sn-glycerol ⇌ 7 NADP + 2-O-(3’-hydroxy)phytanyl-3-O-phytanyl-sn-glycerol-1-phospho-3’’-sn-glycerol  (cytosol)

12. geranylgeranylglyceryl phosphate synthase, EC 2.5.1.41
   Geranylgeranyl diphosphate + Glycerol-3-phosphate → PPi + H+ + (S)-3-O-geranylgeranylglyceryl phosphate  (cytosol)

13. digeranylgeranylglyceryl phosphate synthase
   Geranylgeranyl diphosphate + (S)-3-O-geranylgeranylglyceryl phosphate → PPi + H+ + digeranylgeranylglyceryl phosphate  (cytosol)

14. CDP-2,3-di-O-geranylgeranyl-sn-glycerol synthase, EC 2.7.7.67
   CTP + digeranylgeranylglyceryl phosphate → PPi + CDP-2,3-digeranylgeranyl-sn-glycerol  (cytosol)

15. CDP-2,3-di-O-geranylgeranyl-sn-glyceroserine O-archaetidyltransferase
   L-Serine + CDP-2,3-digeranylgeranyl-sn-glycerol → H+ + CMP + 2,3-di-O-geranylgeranyl-sn-glyceroserine  (cytosol)

16. archaetidylserine hydrogenase
   8 H+ + 8 NADPH + 2,3-di-O-geranylgeranyl-sn-glyceroserine ⇌ 8 NADP + 2,3-O-phytanyl-sn-glycero-1-phosphoserine  (cytosol)

17. CDP-digeranyl-sn-glycero-myo-inositol 3-phosphatidyltransferase
   L-Inositol + CDP-2,3-digeranylgeranyl-sn-glycerol → H+ + CMP + 2,3-di-O-geranyl-sn-glycero-1-phospho-myo-inositol  (cytosol)

18. archaetidylinositol hydrogenase, EC 1.3.7.11
   8 H+ + 8 NADPH + 2,3-di-O-geranyl-sn-glycero-1-phospho-myo-inositol ⇌ 8 NADP + 2,3-O-phytanyl-sn-glycero-1-phospho-myo-inositol  (cytosol)

19. archaeatidylinositol N-acetylglucosaminyltransferase
   2,3-O-phytanyl-sn-glycero-1-phospho-myo-inositol + UDP-N-acetylglucosamine → UDP + N-Acetyl-D-glucosaminyl archaetidylinositol  (cytosol)

20. N-acetylglucosaminylarchaeatidylinositol deacetylase
   H2O + N-Acetyl-D-glucosaminyl archaetidylinositol → Acetate + glucosaminyl archaetidyl-myo-inositol  (cytosol)

21. D-fructose 6-phosphate phosphatase
   H2O + D-fructose-6-phosphate → Phosphate + D-Fructose  (cytosol)

22. Glucosamine-6-phosphate deaminase
   H2O + D-Glucosamine1-phosphate ⇌ NH3 + D-fructose-6-phosphate  (cytosol)

23. Threonine racemase, EC 5.1.1.6
   L-Threonine ⇌ D-Threonine  (cytosol)

24. D-threonine acetaldehyde-lyase (glycine-forming), EC 4.1.2.42
   D-Threonine ⇌ Glycine + Acetaldehyde  (cytosol)

25. 5-deoxyribulose-1-phosphate aldolase
   5-deoxy-D-ribulose-1-phosphate-c0 ⇌ Glycerone-phosphate + Acetaldehyde  (cytosol)

26. L-aspartate:NAD+ oxidoreductase (deaminating), EC 1.4.1.21
   H2O + NAD + L-Aspartate ⇌ H+ + NH3 + NADH + Oxaloacetate  (cytosol)

27. guanylate kinase (GMP:dATP)
   H+ + dATP + GMP ⇌ GDP + dADP  (cytosol)

28. mevalonate kinase (ctp)
   CTP + Mevalonic acid → H+ + CDP + 5-phosphomevalonate  (cytosol)

29. phosphomevalonate dehydratase
   5-phosphomevalonate → H2O + trans-anhydromevalonate 5-phosphate-c0  (cytosol)

30. anhydromevalonate phosphate decarboxylase, EC 4.1.1.33
   H+ + trans-anhydromevalonate 5-phosphate-c0 → CO2 + Isopentenyl phosphate  (cytosol)

31. dihydroxy-acid dehydratase (2,3-dihydroxy-3-methylpentanoate), EC 4.2.1.9
   2,3-Dihydroxy-3-methylvalerate → H2O + (R)-2-Oxo-3-methylpentanoate  (cytosol)

32. isoleucine dehydrogenase, EC 1.4.1.9
   H2O + NAD + L-Isoleucine ⇌ H+ + NH3 + NADH + (R)-2-Oxo-3-methylpentanoate  (cytosol)

33. phosphopantothenate-cysteine ligase
   CTP + L-Cysteine + 4-phosphopantothenate → Phosphate + H+ + CDP + (R)-4'-Phosphopantothenoyl-L-cysteine  (cytosol)

34. phosphoribosylaminoimidazole carboxylase (ATP-dependent), EC 6.3.4.18
   H2O + ATP + CO2 + AIR → Phosphate + 2 H+ + ADP + 5'-Phosphoribosyl-4-carboxy-5-aminoimidazole  (cytosol)

35. CDP-2-O-(3'-hydroxy)geranyl-3-O-geranyl-sn-glycerol synthase
   CTP + 2-O-(3’-hydroxy)geranyl-3-O-geranyl-sn-glycerol → PPi + CDP-2-O-(3’-hydroxy)geranyl-3-O-geranyl-sn-glycerol  (cytosol)

36. CDP-2-O-(3'-hydroxy)geranyl-3-O-geranyl-sn-glyceroserine O-archaetidyltransferase
   L-Serine + CDP-2-O-(3’-hydroxy)geranyl-3-O-geranyl-sn-glycerol → H+ + CMP + 2-O-(3’-hydroxy)geranyl-3-O-geranyl-sn-glyceroserine  (cytosol)

37. hydroxyarchaetidylserine hydrogenase
   7 H+ + 7 NADPH + 2-O-(3’-hydroxy)geranyl-3-O-geranyl-sn-glyceroserine ⇌ 7 NADP + 2-O-(3’-hydroxy)phytanyl-3-O-phytanyl-sn-glycero-l-phosphoserine  (cytosol)

38. hydroxyarchaetidylserine decarboxylase
   H+ + 2-O-(3’-hydroxy)phytanyl-3-O-phytanyl-sn-glycero-l-phosphoserine → CO2 + 2-O-(3’-hydroxy)phytanyl-3-O-phytanyl-sn-glycero-l-phosphoethanolamine  (cytosol)

39. CDP-digeranyl-sn-glycero-myo-inositol 3-phosphatidyltransferase (3' hydroxy)
   L-Inositol + CDP-2-O-(3’-hydroxy)geranyl-3-O-geranyl-sn-glycerol → H+ + CMP + 2-O-(3'hydroxy)geranyl-3-O-geranyl-sn-glycero-1-phospho-myo-inositol  (cytosol)

40. hydroxyarchaetidylinositol hydrogenase
   7 H+ + 7 NADPH + 2-O-(3'hydroxy)geranyl-3-O-geranyl-sn-glycero-1-phospho-myo-inositol ⇌ 7 NADP + 2-O-(3'-hydroxyl)phytanyl-3-O-phytanyl-sn-glycero-1-phospho-myo-inositol  (cytosol)

41. Cob(II)yrinate a,c-diamide synthase (glutamine-hydrolysing)
   H2O + 2 ATP + 2 L-Glutamine + Cobyrinate → PPi + H+ + 2 ADP + 2 L-Glutamate + Cob(II)yrinate diamide  (cytosol)

42. rxn11174
   Pyruvate + L-Glutamate ⇌ 2-Oxoglutarate + D-Alanine  (cytosol)

43. dihydroorotic acid dehydrogenase (f420)
   Coenzyme F420-2 + S-Dihydroorotate ⇌ Orotate + Reduced coenzyme F420  (cytosol)

44. isopentenyl diphosphate isomerase (type3)
   H+ + NADH + Isopentenyldiphosphate + Coenzyme F420-2 ⇌ NAD + DMAPP + Reduced coenzyme F420  (cytosol)

45. diphosphomevalonate decarboxylase 2
   5-diphosphomevalonate → CO2 + methyl-3-hydroxyl diphosphate  (cytosol)

46. dimethylallyltranstransferase (3-hydroxy)
   Isopentenyldiphosphate + methyl-3-hydroxyl diphosphate → PPi + H+ + 3-hydroxy-geranyl diphsophate  (cytosol)

47. geranyltranstransferase (3-hydroxy)
   Isopentenyldiphosphate + 3-hydroxy-geranyl diphsophate → PPi + H+ + 3-hydroxy-farnesyl diphosphate  (cytosol)

48. farnesyltranstransferase (3-hyroxy)
   Isopentenyldiphosphate + 3-hydroxy-farnesyl diphosphate → PPi + H+ + 3-hydroxy-geranylgeranyl diphosphate  (cytosol)

49. Nicotinate-nucleotide 5-hydroxybenzimidazole phosphoribosyltransferase
   Nicotinate ribonucleotide + 5-hydroxybenzimidazole → H+ + Niacin + N1-(5-Phospho-alpha-D-ribosyl)-5-hydroxybenzimidazole  (cytosol)

50. sulfoethylcysteine synthase
   H+ + NADH + 2-(sulfomethyl)thiazolidine-4-carboxylic acid ⇌ NAD + sulfoethylcysteine  (cytosol)

51. threo-iso(homo)2citrate dehydrogenase
   NAD + (-)threo-iso(homo)2citrate → NADH + CO2 + 2-oxoheptanedioic acid  (cytosol)

52. alpha-ketopimelate:CoA ligase
   H2O + Acetyl-CoA + 2-oxoheptanedioic acid → H+ + CoA + (R)-(homo)3citrate  (cytosol)

53. threo-iso(homo)3citrate dehydrogenase
   NAD + (-)threo-iso(homo)3citrate → NADH + CO2 + 2-oxooctanedioic acid  (cytosol)

54. alpha-ketosubmerate decarboxylase
   H+ + 2-oxooctanedioic acid → CO2 + 7-oxoheptanoic acid  (cytosol)

55. 7-mercaptoheptanoate synthase
   H+ + NADH + L-Cysteine + 7-oxoheptanoic acid ⇌ NAD + L-Serine + 7-mercaptoheptanoic acid  (cytosol)

56. acetyl-phosphate trimethylamine:thioredoxin disulfide oxidoreductase(N,N,N-trimethylglycine-forming), EC 1.21.4.4
   H2O + Acetylphosphate + trdox + (CH3)3N ⇌ Phosphate + H+ + BET + trdrd  (cytosol)

57. 3-isopropylmalate dehydratase, EC 4.2.1.33
   2-Isopropylmalate ⇌ 3-Isopropylmalate  (cytosol)

58. glutamine-N5 methyltransferase
   S-Adenosyl-L-methionine + L-Glutamine → H+ + S-Adenosyl-homocysteine + N5-Methyl-L-glutamine  (cytosol)

59. dimethylglycine dehydrogenase, EC 1.5.99.2
   H2O + H+ + FAD + Dimethylglycine ⇌ Formaldehyde + Sarcosine + FADH2  (cytosol)

60. sirohydrochlorin dehydrogenase
   NADP + Precorrin 2 ⇌ 2 H+ + NADPH + Sirohydrochlorin  (cytosol)

61. S-methyl-5-thioribose-1-phosphate isomerase
   5-Deoxyribose-1-phosphate ⇌ 5-deoxy-D-ribulose-1-phosphate-c0  (cytosol)

62. L-lactate kinase
   ATP + L-Lactate → H+ + ADP + (2S)-2-(phosphonatooxy)propanoate  (cytosol)

63. [1-(2-amino-7-methyl-4-oxo-7,8-dihydro-3H-pteridin-6-yl)]ethyl-(4-aminophenyl)-1-deoxy-D-ribitol 5'-phosphate phosphatase
   H2O + [1-(2-amino-7-methyl-4-oxo-7,8-dihydro-3H-pteridin-6-yl)]ethyl-(4-aminophenyl)-1-deoxy-D-ribitol 5'-phosphate-c0 → Phosphate + [1-(2-amino-7-methyl-4-oxo-7,8-dihydro-3H-pteridin-6-yl)]ethyl-(4-aminophenyl)-1-deoxy-D-ribitol-c0  (cytosol)

64. [1-(2-amino-7-methyl-4-oxo-7,8-dihydro-3H-pteridin-6-yl)]ethyl-(4-aminophenyl)-1-deoxy-D-ribitol ribosyltransferase
   PRPP + [1-(2-amino-7-methyl-4-oxo-7,8-dihydro-3H-pteridin-6-yl)]ethyl-(4-aminophenyl)-1-deoxy-D-ribitol-c0 → PPi + H+ + [1-(2-amino-7-methyl-4-oxo-7,8-dihydro-3H-pteridin-6-yl)]ethyl-(4-aminophenyl)-1-deoxy-5-[1-alpha-D-ribofuranosyl 5-phosphate]-D-ribitol-c0  (cytosol)

65. [1-(2-amino-7-methyl-4-oxo-7,8-dihydro-3H-pteridin-6-yl)]ethyl-(4-aminophenyl)-1-deoxy-5-[1-alpha-D-ribofuranosyl 5-phosphate]-D-ribitol dikinase
   ATP + [1-(2-amino-7-methyl-4-oxo-7,8-dihydro-3H-pteridin-6-yl)]ethyl-(4-aminophenyl)-1-deoxy-5-[1-alpha-D-ribofuranosyl 5-phosphate]-D-ribitol-c0 → H+ + AMP + [1-(2-amino-7-methyl-4-oxo-7,8-dihydro-3H-pteridin-6-yl)]ethyl-(4-aminophenyl)-1-deoxy-5-[1-alpha-D-ribofuranosyl triphosphate]-D-ribitol-c0  (cytosol)

66. rxn90051_c0
   H2O + 4 ATP + 4 Glucose-1-phosphate → 4 PPi + 4 ADP + glycogen(n-1)  (cytosol)

67. glucan 1,4-alpha-glucosidase
   D-Glucose + glycogen(n-1) → H2O + Glycogen  (cytosol)

68. formate dehydrogenase (hydrogenase)
   CO2 + H2 → H+ + Formate  (cytosol)

69. Anaerobic Guanine desoxribonucleotide-triphosphate reductase, EC 1.1.98.6
   H+ + GTP + Formate → H2O + CO2 + dGTP  (cytosol)

70. N-succinyl-L-Citrulline desuccinylase (putative)
   H2O + N-Succinyl-L-citrulline → 2 H+ + Succinate + Citrulline  (cytosol)

71. (S)-2-Aceto-2-hydroxybutanoate pyruvate-lyase (carboxylating), EC 2.2.1.6
   2-Oxobutyrate + 2-Hydroxyethyl-ThPP ⇌ 2-Aceto-2-hydroxybutanoate + TPP  (cytosol)

72. (S)-2-Acetolactate pyruvate-lyase (carboxylating), EC 2.2.1.6
   (2S)-2-hydroxy-2-methyl-3-oxobutanoate + TPP ⇌ Pyruvate + 2-Hydroxyethyl-ThPP  (cytosol)

73. pyruvate ferredoxin oxidoreductase, EC 1.2.7.1
   H+ + CO2 + Acetyl-CoA + 2 Reducedferredoxin ⇌ Pyruvate + CoA + 2 Oxidizedferredoxin  (cytosol)

74. electron bifurcating hydrogenase (NAD, ferredoxin), EC 1.12.1.4
   NAD + 2 H2 + 2 Oxidizedferredoxin → 3 H+ + NADH + 2 Reducedferredoxin  (cytosol)

75. methylene tetrahydrofolate reductase (bifurcating)
   2 NAD + 5-Methyltetrahydrofolate + 2 Reducedferredoxin ⇌ 2 NADH + 5-10-Methylenetetrahydrofolate + 2 Oxidizedferredoxin  (cytosol)

76. TMDSf, EC 2.1.1.45
   5-10-Methylenetetrahydrofolate + dUMP + FMNH2 ⇌ H+ + Tetrahydrofolate + dTMP + FMN  (cytosol)

77. acetyl-CoA decarbonylase/synthase complex (ACDS)
   2 H+ + CO2 + CoA + 5-Methyl-H4MPT + 2 Reducedferredoxin → H2O + Acetyl-CoA + H4MPT + 2 Oxidizedferredoxin  (cytosol)

78. dissimilatory sufite reductase
   3 H+ + NADH + Sulfite + [DsrC]-dithiol-c0 → 3 H2O + NAD + [DsrC]-trisulfide-c0  (cytosol)

79. DsrC-trisufide reductase
   2 Menaquinol 8 + [DsrC]-trisulfide-c0 → 2 H+ + H2S + 2 Menaquinone 8 + [DsrC]-dithiol-c0  (cytosol)